Gut microbiome atlas model msp_0172: Terpenoid backbone biosynthesis
Organism: Ruthenibacterium lactatiformans (metagenomic species pangenome msp_0172)
18 reactions.
The model file names no subsystems; reactions are grouped by the subsystem or pathway that their identifiers have in BiGG, VMH, KEGG or MetaCyc, so a group may be only a fragment of its pathway.

1. (R)-Mevalonate:NAD+ oxidoreductase (CoA-acetylating), EC 1.1.1.88
   2 NAD + CoA + Mevalonic acid <=> 2 NADH + 2 H+ + HMG-CoA  (cytosol)

2. ATP:(R)-mevalonate 5-phosphotransferase, EC 2.7.1.36
   ATP + Mevalonic acid => ADP + 5-phosphomevalonate  (cytosol)

3. ATP:(R)-5-phosphomevalonate phosphotransferase, EC 2.7.4.2
   ATP + 5-phosphomevalonate <=> ADP + 5-diphosphomevalonate  (cytosol)

4. ATP:(R)-5-diphosphomevalonate carboxy-lyase (dehydrating), EC 4.1.1.33
   ATP + 5-diphosphomevalonate => ADP + Phosphate + CO2 + Isopentenyldiphosphate  (cytosol)

5. Isopentenyl-diphosphate delta3-delta2-isomerase, EC 5.3.3.2
   Isopentenyldiphosphate <=> DMAPP  (cytosol)

6. Dimethylallyl-diphosphate:isopentenyl-diphosphate, EC 2.5.1.1, 2.5.1.10, 2.5.1.29
   Isopentenyldiphosphate + DMAPP => PPi + Geranyldiphosphate  (cytosol)

7. Geranyl-diphosphate:isopentenyl-diphosphate geranyltrans-transferase, EC 2.5.1.1, 2.5.1.10, 2.5.1.29
   Isopentenyldiphosphate + Geranyldiphosphate => PPi + Farnesyldiphosphate  (cytosol)

8. trans,trans-Farnesyl-diphosphate:isopentenyl-diphosphate, EC 2.5.1.29
   Isopentenyldiphosphate + Farnesyldiphosphate => PPi + Geranylgeranyl diphosphate  (cytosol)

9. rxn01487, EC 1.3.1.83
   3 NADPH + 3 H+ + Geranylgeranyl diphosphate => 3 NADP + Phytyl diphosphate  (cytosol)

10. decaprenyl synthase, EC 2.5.1.91
   7 Isopentenyldiphosphate + Farnesyldiphosphate => 7 PPi + all trans Decaprenyl diphosphate  (cytosol)

11. di-trans,poly-cis-Decaprenyl-diphosphate:isopentenyl-diphosphate, EC 2.5.1.31
   7 Isopentenyldiphosphate + trans,trans,cis-Geranylgeranyl diphosphate => 7 PPi + Bactoprenyl diphosphate  (cytosol)

12. CTP: 2-C-Methyl-D-erythritol 4-phosphate cytidylyltransferase, EC 2.7.7.60
   CTP + 2-C-methyl-D-erythritol4-phosphate <=> PPi + 4--cytidine5-diphospho-2-C-methyl-D-erythritol  (cytosol)

13. ATP: 4-(Cytidine 5'-diphospho)-2-C-methyl-D-erythritol, EC 2.7.1.148
   ATP + 4--cytidine5-diphospho-2-C-methyl-D-erythritol <=> ADP + 2-phospho-4--cytidine5-diphospho-2-C-methyl-D-erythritol  (cytosol)

14. 2-Phospho-4-(cytidine 5'-diphospho)-2-C-methyl-D-erythritol, EC 4.6.1.12
   CMP + 2-C-methyl-D-erythritol2-4-cyclodiphosphate => 2-phospho-4--cytidine5-diphospho-2-C-methyl-D-erythritol  (cytosol)

15. 1-Deoxy-D-xylulose-5-phosphate isomeroreductase, EC 1.1.1.267
   NADP + 2-C-methyl-D-erythritol4-phosphate <=> NADPH + H+ + 1-deoxy-D-xylulose5-phosphate  (cytosol)

16. (E)-4-hydroxy-3-methylbut-2-en-1-yl-diphosphate:oxidized ferredoxinoxidoreductase (hydrating), EC 1.17.7.1
   2-C-methyl-D-erythritol2-4-cyclodiphosphate + 2 Reducedferredoxin <=> H2O + 1-Hydroxy-2-methyl-2-butenyl 4-diphosphate + 2 Oxidizedferredoxin  (cytosol)

17. isopentenyl-diphosphate:NAD(P)+ oxidoreductase, EC 1.17.1.2
   NADPH + H+ + 1-Hydroxy-2-methyl-2-butenyl 4-diphosphate => H2O + NADP + Isopentenyldiphosphate  (cytosol)

18. 1-hydroxy-2-methyl-2-(E)-butenyl 4-diphosphate reductase (dmpp), EC 1.17.1.2
   NADH + H+ + 1-Hydroxy-2-methyl-2-butenyl 4-diphosphate => H2O + NAD + DMAPP  (cytosol)